FNEF8-bin_25_2_model_KBase_model (celawson87/reverseEcology): Glycolysis / Gluconeogenesis
Organism: an organism or community that the file does not name
21 reactions and 29 genes.
The model file names no subsystems; reactions are grouped by the subsystem or pathway that their identifiers have in BiGG, VMH, KEGG or MetaCyc, so a group may be only a fragment of its pathway.

- Oxaloacetate + ITP ⇌ CO2 + Phosphoenolpyruvate + IDP in the cytosol_0. ITP oxaloacetate carboxy lyase adding ITP phosphoenolpyruvate forming (EC 4.1.1.32), encoded by FNEF8-bin_25_2.CDS.7813.
- ATP + Pyruvate ⇌ ADP + Phosphoenolpyruvate + H+ in the cytosol_0. ATP pyruvate 2 O phosphotransferase (EC 2.7.1.40), encoded by FNEF8-bin_25_2.CDS.6245.
- 2-Phospho-D-glycerate ⇌ H2O + Phosphoenolpyruvate in the cytosol_0. 2 phospho D glycerate hydro lyase phosphoenolpyruvate forming (EC 4.2.1.11), encoded by ((FNEF8-bin_25_2.CDS.9122)) or ((FNEF8-bin_25_2.CDS.8111)).
- NAD + Phosphate + Glyceraldehyde3-phosphate ⇌ NADH + H+ + 1,3-Bisphospho-D-glycerate in the cytosol_0. D-Glyceraldehyde-3-phosphate:NAD+ oxidoreductase(phosphorylating) (EC 1.2.1.12, 1.2.1.59), encoded by FNEF8-bin_25_2.CDS.7214 or FNEF8-bin_25_2.CDS.10068.
- ATP + 3-Phosphoglycerate ⇌ ADP + 1,3-Bisphospho-D-glycerate in the cytosol_0. ATP:3-phospho-D-glycerate 1-phosphotransferase (EC 2.7.2.3), encoded by FNEF8-bin_25_2.CDS.9767.
- H+ + 1,3-Bisphospho-D-glycerate ⇌ DPG in the cytosol_0. 3 phospho D glycerate 1 2 phosphomutase (EC 5.4.2.1, 5.4.2.4), encoded by FNEF8-bin_25_2.CDS.8463.
- Oxaloacetate + GTP → CO2 + GDP + Phosphoenolpyruvate in the cytosol_0. GTP oxaloacetate carboxy lyase adding GTPphosphoenolpyruvate forming (EC 4.1.1.32), encoded by ((FNEF8-bin_25_2.CDS.9706)) or ((FNEF8-bin_25_2.CDS.7813)).
- NAD + L-Lactate ⇌ NADH + Pyruvate + H+ in the cytosol_0. (S)-Lactate:NAD+ oxidoreductase (EC 1.1.1.27), encoded by ((FNEF8-bin_25_2.CDS.6575)) or ((FNEF8-bin_25_2.CDS.6575)).
- Pyruvate + TPP + H+ → CO2 + 2-Hydroxyethyl-ThPP in the cytosol_0. pyruvate thiamin diphosphate acetaldehydetransferase decarboxylating (EC 1.2.4.1, 2.2.1.6, 4.1.1.1), encoded by ((FNEF8-bin_25_2.CDS.7003)) or ((FNEF8-bin_25_2.CDS.9148) and (FNEF8-bin_25_2.CDS.9720)).
- Lipoamide + 2-Hydroxyethyl-ThPP ⇌ TPP + S-Acetyldihydrolipoamide in the cytosol_0. 2-(alpha-Hydroxyethyl)thiamine diphosphate:lipoamide (EC 1.2.4.1), encoded by (FNEF8-bin_25_2.CDS.9148) and (FNEF8-bin_25_2.CDS.9720).
- Acetyl-CoA + Dihydrolipoamide ⇌ CoA + S-Acetyldihydrolipoamide in the cytosol_0. acetyl-CoA:enzyme N6-(dihydrolipoyl)lysine S-acetyltransferase (EC 2.3.1.12), encoded by FNEF8-bin_25_2.CDS.7995.
- Glyceraldehyde3-phosphate ⇌ Glycerone-phosphate in the cytosol_0. D glyceraldehyde 3 phosphate aldose ketose isomerase (EC 5.3.1.1), encoded by FNEF8-bin_25_2.CDS.8560.
- 2-Phospho-D-glycerate ⇌ 3-Phosphoglycerate in the cytosol_0. 2-Phospho-D-glycerate 2,3-phosphomutase (EC 5.4.2.1, 5.4.2.11, 5.4.2.12), encoded by FNEF8-bin_25_2.CDS.9052.
- NAD + Ethanol ⇌ NADH + H+ + Acetaldehyde in the cytosol_0. Ethanol:NAD+ oxidoreductase (EC 1.1.1.1, 1.1.1.71), encoded by ((FNEF8-bin_25_2.CDS.9678 or FNEF8-bin_25_2.CDS.7944 or FNEF8-bin_25_2.CDS.7750 or FNEF8-bin_25_2.CDS.5526 or FNEF8-bin_25_2.CDS.5602)) or ((FNEF8-bin_25_2.CDS.9678 or FNEF8-bin_25_2.CDS.7944 or FNEF8-bin_25_2.CDS.5602 or FNEF8-bin_25_2.CDS.5526 or FNEF8-bin_25_2.CDS.7750)).
- H2O + NAD + Acetaldehyde → NADH + Acetate + 2 H+ in the cytosol_0. Acetaldehyde:NAD+ oxidoreductase (EC 1.2.1.3, 1.2.1.5), encoded by FNEF8-bin_25_2.CDS.8915.
- ATP + CoA + Acetate ⇌ PPi + AMP + Acetyl-CoA + H+ in the cytosol_0. Acetate:CoA ligase (AMP-forming) (EC 6.2.1.1), encoded by FNEF8-bin_25_2.CDS.7279.
- Glucose-1-phosphate ⇌ D-glucose-6-phosphate in the cytosol_0. alpha-D-Glucose 1-phosphate 1,6-phosphomutase (EC 5.4.2.2, 5.4.2.5), encoded by ((FNEF8-bin_25_2.CDS.5300)) or ((FNEF8-bin_25_2.CDS.8453)).
- D-glucose-6-phosphate ⇌ beta-D-Glucose 6-phosphate in the cytosol_0. alpha-D-Glucose 6-phosphate ketol-isomerase (EC 5.1.3.15, 5.3.1.9), encoded by FNEF8-bin_25_2.CDS.5564.
- beta-D-Glucose 6-phosphate ⇌ D-fructose-6-phosphate in the cytosol_0. beta-D-Glucose 6-phosphate ketol-isomerase (EC 5.3.1.9), encoded by ((FNEF8-bin_25_2.CDS.8522)) or ((FNEF8-bin_25_2.CDS.5564)).
- ATP + beta-D-Glucose ⇌ ADP + H+ + beta-D-Glucose 6-phosphate in the cytosol_0. ATP beta D glucose 6 phosphotransferase (EC 2.7.1.1, 2.7.1.2), encoded by FNEF8-bin_25_2.CDS.5562.
- D-Glucose ⇌ beta-D-Glucose in the cytosol_0. D glucose 1 epimerase (EC 5.1.3.3), encoded by FNEF8-bin_25_2.CDS.6263.

Genes: FNEF8-bin_25_2.CDS.9148, FNEF8-bin_25_2.CDS.9720, FNEF8-bin_25_2.CDS.7813, FNEF8-bin_25_2.CDS.6245, FNEF8-bin_25_2.CDS.7214, FNEF8-bin_25_2.CDS.10068, FNEF8-bin_25_2.CDS.8915, FNEF8-bin_25_2.CDS.9706, FNEF8-bin_25_2.CDS.8522, FNEF8-bin_25_2.CDS.5564, FNEF8-bin_25_2.CDS.6575, FNEF8-bin_25_2.CDS.8560, FNEF8-bin_25_2.CDS.7995, FNEF8-bin_25_2.CDS.5562, FNEF8-bin_25_2.CDS.9767, FNEF8-bin_25_2.CDS.9052, FNEF8-bin_25_2.CDS.9678, FNEF8-bin_25_2.CDS.7944, FNEF8-bin_25_2.CDS.7750, FNEF8-bin_25_2.CDS.5526, FNEF8-bin_25_2.CDS.5602, FNEF8-bin_25_2.CDS.7003, FNEF8-bin_25_2.CDS.9122, FNEF8-bin_25_2.CDS.8111, FNEF8-bin_25_2.CDS.7279, FNEF8-bin_25_2.CDS.8463, FNEF8-bin_25_2.CDS.5300, FNEF8-bin_25_2.CDS.8453, FNEF8-bin_25_2.CDS.6263